AGORA 1.03 Yersinia frederiksenii ATCC 33641: Purine catabolism
Organism: Yersinia frederiksenii ATCC 33641
12 reactions and 13 genes.

- 5-amino-1-(5-phospho-D-ribosyl)imidazole-4-carboxylate + H+ => 5-amino-1-(5-phospho-D-ribosyl)imidazole + CO2 in the cytosol. 5aizc decarboxylase, encoded by (g.1009.peg.379 and g.1009.peg.414) or g.1009.peg.414 or g.1009.peg.379.
- Adenosine + H2O + H+ => Inosine + Ammonium in the cytosol. Adenosine Deaminase (EC 3.5.4.4), encoded by g.1009.peg.2488.
- Inosine + phosphate <=> Hypoxanthine + alpha-D-Ribose 1-phosphate in the cytosol. Purine-Nucleoside Phosphorylase (Inosine) (EC 2.4.2.1, 2.4.2.15), encoded by (g.1009.peg.441 or g.1009.peg.1218) or g.1009.peg.3416.
- Deoxyinosine + phosphate <=> 2-Deoxy-D-ribose 1-phosphate + Hypoxanthine in the cytosol. Purine-Nucleoside Phosphorylase (Deoxyinosine) (EC 2.4.2.1, 2.4.2.4), encoded by (g.1009.peg.441 or g.1009.peg.1218) or g.1009.peg.3416.
- 2-deoxyadenosine + phosphate <=> 2-Deoxy-D-ribose 1-phosphate + Adenine in the cytosol. Purine-Nucleoside Phosphorylase (Deoxyadenosine) (EC 2.4.2.1), encoded by (g.1009.peg.441 or g.1009.peg.1218) or g.1009.peg.3416.
- Deoxyguanosine + phosphate <=> 2-Deoxy-D-ribose 1-phosphate + Guanine in the cytosol. Purine-Nucleoside Phosphorylase (Deoxyguanosine) (EC 2.4.2.1, 2.4.2.4), encoded by (g.1009.peg.1218 or g.1009.peg.441) or g.1009.peg.3416.
- Guanine + H2O + H+ => Ammonium + Xanthine in the cytosol. Guanine Deaminase (EC 3.5.4.3), encoded by g.1009.peg.2488.
- 5-Phospho-alpha-D-ribose 1-diphosphate + Xanthine => Diphosphate + Xanthosine 5-phosphate in the cytosol. xanthine phosphoribosyltransferase (EC 2.4.2.22, 2.4.2.8), encoded by g.1009.peg.238 or g.1009.peg.1973.
- Guanosine + phosphate <=> Guanine + alpha-D-Ribose 1-phosphate in the cytosol. Purine-Nucleoside Phosphorylase (Guanosine) (EC 2.4.2.1, 2.4.2.15), encoded by (g.1009.peg.441 or g.1009.peg.1218) or g.1009.peg.3416.
- Adenosine + H2O => Adenine + D-ribose in the cytosol. adenosine hydrolase (EC 3.2.2.1, 3.2.2.7, 3.2.2.8), encoded by g.1009.peg.2118 or g.1009.peg.2904.
- H2O + IMP => Inosine + phosphate in the cytosol. 5-Nucleotidase (IMP) (EC 3.1.3.5, 3.1.3.99), encoded by g.1009.peg.3329 or g.1009.peg.23.
- H2O + Ureidoglycine <=> Ammonium + (-)-Ureidoglycolate in the cytosol. Ureidoglycine aminohydrolase, encoded by g.1009.peg.353.